One subsystem of 1321780.0 (lanl/friendlyNets), a genome-scale metabolic model of Mitsuokella sp. oral taxon 131: 16 reactions and 13 genes.
The model file names no subsystems; reactions are grouped by the subsystem or pathway that their identifiers have in BiGG, VMH, KEGG or MetaCyc, so a group may be only a fragment of its pathway.

1. N-Acetyl-D-glucosamine-6-phosphate amidohydrolase, EC 3.5.1.25
   N-Acetyl-D-glucosamine 6-phosphate + H2O <=> Acetate + D-Glucosamine phosphate  (cytosol)
   Genes: ERL04450.1

2. D-glucosamine-6-phosphate aminohydrolase (ketol isomerizing), EC 3.5.99.6
   H2O + D-Glucosamine phosphate => NH3 + D-fructose-6-phosphate  (cytosol)
   Genes: ERL04451.1

3. D-Glucosamine 1-phosphate 1,6-phosphomutase, EC 5.4.2.10
   D-Glucosamine1-phosphate <=> D-Glucosamine phosphate  (cytosol)
   Genes: ERL25297.1

4. N-Acetyl-D-glucosamine 6-phosphate 2-epimerase, EC 5.1.3.9
   N-Acetyl-D-glucosamine 6-phosphate <=> N-Acetylmannosamine 6-phosphate  (cytosol)
   Genes: ERL04449.1

5. UDP-N-acetylmuramate:NADP+ oxidoreductase, EC 1.1.1.158, 1.3.1.98
   NADP + UDP-MurNAc <=> UDP-N-acetylglucosamine enolpyruvate + NADPH + H+  (cytosol)
   Genes: ERL05131.1

6. chitobiose N-acetylglucosaminohydrolase, EC 3.2.1.52
   Chitobiose + H2O => 2 N-Acetyl-D-glucosamine  (cytosol)
   Genes: ERL04102.1

7. Acetyl-CoA:D-glucosamine-1-phosphate N-acetyltransferase, EC 2.3.1.157
   D-Glucosamine1-phosphate + Acetyl-CoA => N-Acetyl-D-glucosamine1-phosphate + CoA + H+  (cytosol)
   Genes: ERL25284.1 and ERL25284.1

8. UTP:N-acetyl-alpha-D-glucosamine-1-phosphate uridylyltransferase, EC 2.7.7.23
   UTP + N-Acetyl-D-glucosamine1-phosphate => PPi + UDP-N-acetylglucosamine  (cytosol)
   Genes: ERL25284.1 and ERL25284.1

9. UDP-N-acetyl-D-glucosamine 2-epimerase, EC 3.2.1.183, 5.1.3.14
   H2O + UDP-N-acetylglucosamine => UDP + N-Acetyl-D-mannosamine  (cytosol)
   Genes: ERL04966.1

10. N-Acetylneuraminate pyruvate-lyase (N-acetyl-D-mannosamine-forming), EC 2.7.1.59, 4.1.3.3, 4.2.1.66
   Neu5Ac <=> N-Acetyl-D-mannosamine + Pyruvate  (cytosol)
   Genes: ERL04448.1

11. phosphoenolpyruvate:N-acetyl-D-mannosamine C-(1-carboxyvinyl)transferase (phosphate-hydrolysing, 2-carboxy-2-oxoethyl-forming), EC 2.5.1.56, 4.1.3.19
   H2O + Phosphoenolpyruvate + N-Acetyl-D-mannosamine => Phosphate + Neu5Ac  (cytosol)
   Genes: ERL03831.1

12. ATP:N-acyl-D-mannosamine 6-phosphotransferase, EC 2.7.1.60
   ATP + N-Acetyl-D-mannosamine => N-Acetylmannosamine 6-phosphate + ADP + H+  (cytosol)
   Genes: ERL04445.1

13. UDP-N-acetyl-D-glucosamine 2-epimerase, EC 5.1.3.14
   UDP-N-acetylglucosamine <=> UDP-N-acetyl-D-mannosamine  (cytosol)
   Genes: ERL04966.1

14. UDP-N-acetyl-D-mannosamine:NAD+ 1-oxidoreductase, EC 1.1.1.-, 1.1.1.336
   H2O + 2 NAD + UDP-N-acetyl-D-mannosamine <=> UDP-N-acetyl-D-mannosaminouronate + 2 NADH + 3 H+  (cytosol)
   Genes: ERL03713.1

15. Phosphoenolpyruvate:UDP-N-acetyl-D-glucosamine 1-carboxyvinyl-transferase, EC 2.5.1.7
   UDP-N-acetylglucosamine + Phosphoenolpyruvate => Phosphate + UDP-N-acetylglucosamine enolpyruvate  (cytosol)
   Genes: ERL04138.1

16. UDP-N-acetyl-D-glucosamine 4-epimerase, EC 5.1.3.2, 5.1.3.7
   UDP-N-acetylglucosamine => UDP-N-acetyl-D-galactosamine  (cytosol)

Subsystem: Amino sugar and nucleotide sugar metabolism